Pathway: Metabolic pathways - Seonamhaeicola sp. S2-3 (part 3 of 6)
KEGG pathway seon01100
Organism: Seonamhaeicola sp. S2-3 (Prokaryotes > Bacteria > Bacteroidota > Seonamhaeicola)
Genes are placed on KEGG's reference pathway by orthology. The organism may not use every step.

## Tetrahydrofolate biosynthesis, GTP => THF (module M00126, partly present)
(2) Formamidopyrimidine nucleoside triphosphate <=> 2,5-Diaminopyrimidine nucleoside triphosphate. Formamidopyrimidine nucleoside triphosphate + H2O <=> 2,5-Diaminopyrimidine nucleoside triphosphate + Formate (R05046, EC 3.5.4.16). Catalysed by GTP cyclohydrolase IA: BWZ22_00460, BWZ22_00825, BWZ22_11365, BWZ22_15585.
(3) 2,5-Diaminopyrimidine nucleoside triphosphate <=> 2,5-Diamino-6-(5'-triphosphoryl-3',4'-trihydroxy-2'-oxopentyl)-amino-4-oxopyrimidine (R05048, EC 3.5.4.16). Catalysed by GTP cyclohydrolase IA: BWZ22_00460, BWZ22_00825, BWZ22_11365, BWZ22_15585.
(4) 2,5-Diamino-6-(5'-triphosphoryl-3',4'-trihydroxy-2'-oxopentyl)-amino-4-oxopyrimidine <=> 7,8-Dihydroneopterin 3'-triphosphate. 7,8-Dihydroneopterin 3'-triphosphate + H2O <=> 2,5-Diamino-6-(5'-triphosphoryl-3',4'-trihydroxy-2'-oxopentyl)-amino-4-oxopyrimidine (R04639, EC 3.5.4.16). Catalysed by GTP cyclohydrolase IA: BWZ22_00460, BWZ22_00825, BWZ22_11365, BWZ22_15585.
(5) 7,8-Dihydroneopterin 3'-triphosphate <=> Dihydroneopterin phosphate. Reaction R04638. No gene is listed for this step.
(6) Dihydroneopterin phosphate <=> 7,8-Dihydroneopterin. Reaction R04621. No gene is listed for this step.
(7) 7,8-Dihydroneopterin <=> 6-(Hydroxymethyl)-7,8-dihydropterin. 7,8-Dihydroneopterin <=> Glycolaldehyde + 6-(Hydroxymethyl)-7,8-dihydropterin (R03504, EC 4.1.2.25). Catalysed by 7,8-dihydroneopterin aldolase/epimerase/oxygenase: BWZ22_06825.
(8) 6-(Hydroxymethyl)-7,8-dihydropterin <=> 6-Hydroxymethyl-7,8-dihydropterin diphosphate. Reaction R03503. No gene is listed for this step.
(9) From the product of step 7: 6-(Hydroxymethyl)-7,8-dihydropterin <=> Dihydropteroate. 6-(Hydroxymethyl)-7,8-dihydropterin + 4-Aminobenzoate <=> Dihydropteroate + H2O (R03066, EC 2.5.1.15). Catalysed by dihydropteroate synthase: BWZ22_11460.
(10) From the product of step 8: 6-Hydroxymethyl-7,8-dihydropterin diphosphate <=> Dihydropteroate. 6-Hydroxymethyl-7,8-dihydropterin diphosphate + 4-Aminobenzoate <=> Diphosphate + Dihydropteroate (R03067, EC 2.5.1.15). Catalysed by dihydropteroate synthase: BWZ22_11460.
(11) Dihydropteroate <=> Dihydrofolate. ATP + Dihydropteroate + L-Glutamate <=> ADP + Orthophosphate + Dihydrofolate (R02237, EC 6.3.2.12, 6.3.2.17). Catalysed by dihydrofolate synthase / folylpolyglutamate synthase: BWZ22_09160.
(12) Dihydrofolate <=> Tetrahydrofolate. Tetrahydrofolate + NAD+ <=> Dihydrofolate + NADH + H+ (R00936, EC 1.5.1.3). Catalysed by dihydrofolate reductase: BWZ22_08725. Alternatively: Tetrahydrofolate + NADP+ <=> Dihydrofolate + NADPH + H+ (R00939, EC 1.5.1.3). Catalysed by dihydrofolate reductase: BWZ22_08725.

## KDO2-lipid A biosynthesis, Raetz pathway, LpxL-LpxM type (module M00060, partly present)
(1) UDP-N-acetyl-alpha-D-glucosamine <=> UDP-3-O-(3-hydroxytetradecanoyl)-N-acetylglucosamine. (3R)-3-Hydroxytetradecanoyl-[acyl-carrier protein] + UDP-N-acetyl-alpha-D-glucosamine <=> Acyl-carrier protein + UDP-3-O-(3-hydroxytetradecanoyl)-N-acetylglucosamine (R04567, EC 2.3.1.129). Catalysed by UDP-N-acetylglucosamine acyltransferase: BWZ22_14595.
(2) UDP-3-O-(3-hydroxytetradecanoyl)-N-acetylglucosamine <=> UDP-3-O-(3-hydroxytetradecanoyl)-D-glucosamine. UDP-3-O-(3-hydroxytetradecanoyl)-N-acetylglucosamine + H2O <=> UDP-3-O-(3-hydroxytetradecanoyl)-D-glucosamine + Acetate (R04587, EC 3.5.1.108). Catalysed by UDP-3-O-[3-hydroxymyristoyl] N-acetylglucosamine deacetylase / 3-hydroxyacyl-[acyl-carrier-protein] dehydratase: BWZ22_14600.
(3) UDP-3-O-(3-hydroxytetradecanoyl)-D-glucosamine <=> UDP-2,3-bis(3-hydroxytetradecanoyl)glucosamine. UDP-3-O-(3-hydroxytetradecanoyl)-D-glucosamine + (3R)-3-Hydroxytetradecanoyl-[acyl-carrier protein] <=> UDP-2,3-bis(3-hydroxytetradecanoyl)glucosamine + Acyl-carrier protein (R04550, EC 2.3.1.191). Catalysed by UDP-3-O-[3-hydroxymyristoyl] glucosamine N-acyltransferase: BWZ22_14585, BWZ22_14605.
(4) UDP-2,3-bis(3-hydroxytetradecanoyl)glucosamine <=> Lipid X. UDP-2,3-bis(3-hydroxytetradecanoyl)glucosamine + H2O <=> UMP + Lipid X (R04549, EC 3.6.1.54). Catalysed by UDP-2,3-diacylglucosamine hydrolase: BWZ22_06470.
(5) UDP-2,3-bis(3-hydroxytetradecanoyl)glucosamine + Lipid X <=> Lipid A disaccharide. UDP-2,3-bis(3-hydroxytetradecanoyl)glucosamine + Lipid X <=> UDP + Lipid A disaccharide (R04606, EC 2.4.1.182). Catalysed by lipid-A-disaccharide synthase: BWZ22_02720.
(6) Lipid A disaccharide <=> 2,3,2'3'-Tetrakis(3-hydroxytetradecanoyl)-D-glucosaminyl-1,6-beta-D-glucosamine 1,4'-bisphosphate. ATP + Lipid A disaccharide <=> ADP + 2,3,2'3'-Tetrakis(3-hydroxytetradecanoyl)-D-glucosaminyl-1,6-beta-D-glucosamine 1,4'-bisphosphate (R04657, EC 2.7.1.130). Catalysed by tetraacyldisaccharide 4'-kinase: BWZ22_11985.
(7) 2,3,2'3'-Tetrakis(3-hydroxytetradecanoyl)-D-glucosaminyl-1,6-beta-D-glucosamine 1,4'-bisphosphate <=> 3-Deoxy-D-manno-octulosonyl-lipid IV(A). 2,3,2'3'-Tetrakis(3-hydroxytetradecanoyl)-D-glucosaminyl-1,6-beta-D-glucosamine 1,4'-bisphosphate + CMP-3-deoxy-D-manno-octulosonate <=> 3-Deoxy-D-manno-octulosonyl-lipid IV(A) + CMP (R04658, EC 2.4.99.12). Catalysed by 3-deoxy-D-manno-octulosonic-acid transferase: BWZ22_08695.
(8) 3-Deoxy-D-manno-octulosonyl-lipid IV(A) <=> KDO2-lipid IVA. 3-Deoxy-D-manno-octulosonyl-lipid IV(A) + CMP-3-deoxy-D-manno-octulosonate <=> KDO2-lipid IVA + CMP (R05074, EC 2.4.99.13). Catalysed by 3-deoxy-D-manno-octulosonic-acid transferase: BWZ22_08695.
(9) KDO2-lipid IVA <=> Lauroyl-KDO2-lipid IV(A). Dodecanoyl-[acyl-carrier protein] + KDO2-lipid IVA <=> Lauroyl-KDO2-lipid IV(A) + Acyl-carrier protein (R05146, EC 2.3.1.241). Catalysed by Kdo2-lipid IVA lauroyltransferase/acyltransferase: BWZ22_13870.
(10) Lauroyl-KDO2-lipid IV(A) <=> KDO2-lipid A. Reaction R05075. No gene is listed for this step.

## Glycolysis (Embden-Meyerhof pathway), glucose => pyruvate (module M00001, partly present)
(1) alpha-D-Glucose <=> alpha-D-Glucose 6-phosphate. Reaction R01786 or R02189 or R09085. No gene is listed for this step.
(2) alpha-D-Glucose 6-phosphate <=> D-Fructose 6-phosphate (R13199, EC 5.3.1.9). Catalysed by glucose-6-phosphate isomerase: BWZ22_07965.
(3) D-Fructose 6-phosphate <=> D-Fructose 1,6-bisphosphate. ATP + D-Fructose 6-phosphate <=> ADP + D-Fructose 1,6-bisphosphate (R00756, EC 2.7.1.11). Catalysed by 6-phosphofructokinase 1: BWZ22_15850.
(4) D-Fructose 1,6-bisphosphate <=> Glycerone phosphate + D-Glyceraldehyde 3-phosphate. Reaction R01068 (BWZ22_11905), as in step 7 of module M00003.
(5) Glycerone phosphate <=> D-Glyceraldehyde 3-phosphate. Reaction R01015 (BWZ22_11490), as in step 6 of module M00003.
(6) D-Glyceraldehyde 3-phosphate <=> 3-Phospho-D-glyceroyl phosphate. Reaction R01061 (BWZ22_00165, BWZ22_11995, BWZ22_15845), as in step 5 of module M00003.
(7) 3-Phospho-D-glyceroyl phosphate <=> 3-Phospho-D-glycerate. Reaction R01512 (BWZ22_06905), as in step 4 of module M00003.
(8) 3-Phospho-D-glycerate <=> 2-Phospho-D-glycerate. Reaction R01518 (BWZ22_16340), as in step 3 of module M00003.
(9) 2-Phospho-D-glycerate <=> Phosphoenolpyruvate. Reaction R00658 (BWZ22_03445), as in step 2 of module M00003.
(10) Phosphoenolpyruvate <=> Pyruvate. ATP + Pyruvate <=> ADP + Phosphoenolpyruvate (R00200, EC 2.7.1.40). Catalysed by pyruvate kinase: BWZ22_06345.

## Lysine biosynthesis, succinyl-DAP pathway, aspartate => lysine (module M00016, partly present)
(1) L-Aspartate <=> 4-Phospho-L-aspartate. Reaction R00480 (BWZ22_05375, BWZ22_05880, BWZ22_09390, BWZ22_14185), as in step 1 of module M00527.
(2) 4-Phospho-L-aspartate <=> L-Aspartate 4-semialdehyde. Reaction R02291 (BWZ22_06540), as in step 2 of module M00527.
(3) L-Aspartate 4-semialdehyde <=> (2S,4S)-4-Hydroxy-2,3,4,5-tetrahydrodipicolinate. Reaction R10147 (BWZ22_00055), as in step 3 of module M00527.
(4) (2S,4S)-4-Hydroxy-2,3,4,5-tetrahydrodipicolinate <=> 2,3,4,5-Tetrahydrodipicolinate. Reaction R04198 (BWZ22_04290), as in step 4 of module M00527. Alternatively: Reaction R04199 (BWZ22_04290), as in step 4 of module M00527.
(5) 2,3,4,5-Tetrahydrodipicolinate <=> N-Succinyl-2-L-amino-6-oxoheptanedioate. Succinyl-CoA + 2,3,4,5-Tetrahydrodipicolinate + H2O <=> CoA + N-Succinyl-2-L-amino-6-oxoheptanedioate (R04365, EC 2.3.1.117). Catalysed by 2,3,4,5-tetrahydropyridine-2,6-dicarboxylate N-succinyltransferase: BWZ22_12300.
(6) N-Succinyl-2-L-amino-6-oxoheptanedioate <=> N-Succinyl-LL-2,6-diaminoheptanedioate. N-Succinyl-LL-2,6-diaminoheptanedioate + 2-Oxoglutarate <=> N-Succinyl-2-L-amino-6-oxoheptanedioate + L-Glutamate (R04475, EC 2.6.1.17). Catalysed by acetylornithine/N-succinyldiaminopimelate aminotransferase: BWZ22_08995, BWZ22_12960.
(7) N-Succinyl-LL-2,6-diaminoheptanedioate <=> LL-2,6-Diaminoheptanedioate. Reaction R02734. No gene is listed for this step.
(8) LL-2,6-Diaminoheptanedioate <=> meso-2,6-Diaminoheptanedioate. Reaction R02735 (BWZ22_00155), as in step 6 of module M00527.
(9) meso-2,6-Diaminoheptanedioate <=> L-Lysine. Reaction R00451 (BWZ22_01155), as in step 7 of module M00527.

## Riboflavin biosynthesis, plants and bacteria, GTP => riboflavin/FMN/FAD (module M00125, partly present)
(1) GTP <=> 2,5-Diamino-6-(5-phospho-D-ribosylamino)pyrimidin-4(3H)-one. GTP + 4 H2O <=> Formate + 2,5-Diamino-6-(5-phospho-D-ribosylamino)pyrimidin-4(3H)-one + 2 Orthophosphate (R00425, EC 3.5.4.25). Catalysed by 3,4-dihydroxy 2-butanone 4-phosphate synthase / GTP cyclohydrolase II: BWZ22_15255.
(2) 2,5-Diamino-6-(5-phospho-D-ribosylamino)pyrimidin-4(3H)-one <=> 5-Amino-6-(5'-phosphoribosylamino)uracil. 2,5-Diamino-6-(5-phospho-D-ribosylamino)pyrimidin-4(3H)-one + H2O <=> 5-Amino-6-(5'-phosphoribosylamino)uracil + Ammonia (R03459, EC 3.5.4.26). Catalysed by diaminohydroxyphosphoribosylaminopyrimidine deaminase / 5-amino-6-(5-phosphoribosylamino)uracil reductase: BWZ22_00100.
(3) 5-Amino-6-(5'-phosphoribosylamino)uracil <=> 5-Amino-6-(5'-phospho-D-ribitylamino)uracil. 5-Amino-6-(5'-phospho-D-ribitylamino)uracil + NADP+ <=> 5-Amino-6-(5'-phosphoribosylamino)uracil + NADPH + H+ (R03458, EC 1.1.1.193). Catalysed by diaminohydroxyphosphoribosylaminopyrimidine deaminase / 5-amino-6-(5-phosphoribosylamino)uracil reductase: BWZ22_00100.
(4) 5-Amino-6-(5'-phospho-D-ribitylamino)uracil <=> 5-Amino-6-(1-D-ribitylamino)uracil. Reaction R07280. No gene is listed for this step.
(5) New starting compound: D-Ribulose 5-phosphate <=> L-3,4-Dihydroxybutan-2-one 4-phosphate. D-Ribulose 5-phosphate <=> L-3,4-Dihydroxybutan-2-one 4-phosphate + Formate (R07281, EC 4.1.99.12). Catalysed by 3,4-dihydroxy 2-butanone 4-phosphate synthase / GTP cyclohydrolase II: BWZ22_15255.
(6) 5-Amino-6-(1-D-ribitylamino)uracil + L-3,4-Dihydroxybutan-2-one 4-phosphate <=> 6,7-Dimethyl-8-(D-ribityl)lumazine. 5-Amino-6-(1-D-ribitylamino)uracil + L-3,4-Dihydroxybutan-2-one 4-phosphate <=> 6,7-Dimethyl-8-(D-ribityl)lumazine + 2 H2O + Orthophosphate (R04457, EC 2.5.1.78). Catalysed by 6,7-dimethyl-8-ribityllumazine synthase: BWZ22_04340.
(7) 6,7-Dimethyl-8-(D-ribityl)lumazine <=> Riboflavin. 2 6,7-Dimethyl-8-(D-ribityl)lumazine <=> Riboflavin + 5-Amino-6-(1-D-ribitylamino)uracil (R00066, EC 2.5.1.9). Catalysed by riboflavin synthase: BWZ22_06610.
(8) Riboflavin <=> FMN. ATP + Riboflavin <=> ADP + FMN (R00549, EC 2.7.1.26). Catalysed by riboflavin kinase / FMN adenylyltransferase: BWZ22_05965.
(9) FMN <=> FAD. ATP + FMN <=> Diphosphate + FAD (R00161, EC 2.7.7.2). Catalysed by riboflavin kinase / FMN adenylyltransferase: BWZ22_05965.

## Pentose phosphate pathway (Pentose phosphate cycle) (module M00004, partly present)
(1) beta-D-Glucose 6-phosphate <=> D-Glucono-1,5-lactone 6-phosphate. Reaction R02736 or R10907. No gene is listed for this step.
(2) D-Glucono-1,5-lactone 6-phosphate <=> 6-Phospho-D-gluconate. D-Glucono-1,5-lactone 6-phosphate + H2O <=> 6-Phospho-D-gluconate (R02035, EC 3.1.1.31). Catalysed by 6-phosphogluconolactonase: BWZ22_04825, BWZ22_10115.
(3) 6-Phospho-D-gluconate <=> D-Ribulose 5-phosphate. Reaction R01528 or R10221. No gene is listed for this step.
(4) D-Ribulose 5-phosphate <=> D-Xylulose 5-phosphate. Reaction R01529 (BWZ22_11855), as in step 4 of module M00007.
(5) From the product of step 3: D-Ribulose 5-phosphate <=> D-Ribose 5-phosphate. Reaction R01056 (BWZ22_06780), as in step 5 of module M00007.
(6) D-Ribose 5-phosphate + D-Xylulose 5-phosphate <=> Sedoheptulose 7-phosphate + D-Glyceraldehyde 3-phosphate. Reaction R01641 (BWZ22_09215), as in step 3 of module M00007.
(7) Sedoheptulose 7-phosphate + D-Glyceraldehyde 3-phosphate <=> D-Erythrose 4-phosphate + D-Fructose 6-phosphate. Reaction R08575 (BWZ22_09220), as in step 2 of module M00007.
(8) D-Erythrose 4-phosphate + D-Xylulose 5-phosphate <=> D-Fructose 6-phosphate + D-Glyceraldehyde 3-phosphate. Reaction R01067 (BWZ22_09215), as in step 1 of module M00007.
(9) D-Fructose 6-phosphate <=> alpha-D-Glucose 6-phosphate. Reaction R13199 (BWZ22_07965), as in step 2 of module M00001.
(10) alpha-D-Glucose 6-phosphate <=> beta-D-Glucose 6-phosphate (R02739, EC 5.3.1.9). Catalysed by glucose-6-phosphate isomerase: BWZ22_07965.

## Menaquinone biosynthesis, chorismate (+ polyprenyl-PP) => menaquinol (module M00116, partly present)
(1) Chorismate <=> Isochorismate (R01717, EC 5.4.4.2). Catalysed by isochorismate synthase: BWZ22_15445.
(2) Isochorismate <=> 2-Succinyl-5-enolpyruvyl-6-hydroxy-3-cyclohexene-1-carboxylate. Isochorismate + 2-Oxoglutarate <=> 2-Succinyl-5-enolpyruvyl-6-hydroxy-3-cyclohexene-1-carboxylate + CO2 (R08165, EC 2.2.1.9). Catalysed by 2-succinyl-5-enolpyruvyl-6-hydroxy-3-cyclohexene-1-carboxylate synthase: BWZ22_15440.
(3) 2-Succinyl-5-enolpyruvyl-6-hydroxy-3-cyclohexene-1-carboxylate <=> (1R,6R)-6-Hydroxy-2-succinylcyclohexa-2,4-diene-1-carboxylate. Reaction R08166. No gene is listed for this step.
(4) (1R,6R)-6-Hydroxy-2-succinylcyclohexa-2,4-diene-1-carboxylate <=> 2-Succinylbenzoate. 2-Succinylbenzoate + H2O <=> (1R,6R)-6-Hydroxy-2-succinylcyclohexa-2,4-diene-1-carboxylate (R04031, EC 4.2.1.113). Catalysed by o-succinylbenzoate synthase: BWZ22_15510.
(5) 2-Succinylbenzoate <=> 2-Succinylbenzoyl-CoA. ATP + 2-Succinylbenzoate + CoA <=> AMP + Diphosphate + 2-Succinylbenzoyl-CoA (R04030, EC 6.2.1.26). Catalysed by o-succinylbenzoate---CoA ligase: BWZ22_15500.
(6) 2-Succinylbenzoyl-CoA <=> 1,4-Dihydroxy-2-naphthoyl-CoA. 2-Succinylbenzoyl-CoA <=> 1,4-Dihydroxy-2-naphthoyl-CoA + H2O (R07263, EC 4.1.3.36). Catalysed by naphthoate synthase: BWZ22_15525.
(7) 1,4-Dihydroxy-2-naphthoyl-CoA <=> 1,4-Dihydroxy-2-naphthoate. 1,4-Dihydroxy-2-naphthoyl-CoA + H2O <=> 1,4-Dihydroxy-2-naphthoate + CoA (R07262, EC 3.1.2.28). Catalysed by 1,4-dihydroxy-2-naphthoyl-CoA hydrolase: BWZ22_15450.
(8) 1,4-Dihydroxy-2-naphthoate + all-trans-Polyprenyl diphosphate <=> Demethylmenaquinol. all-trans-Polyprenyl diphosphate + 1,4-Dihydroxy-2-naphthoate <=> Demethylmenaquinol + Diphosphate + CO2 (R10757, EC 2.5.1.74). Catalysed by 1,4-dihydroxy-2-naphthoate polyprenyltransferase: BWZ22_15520.
(9) Demethylmenaquinol <=> Menaquinol. Demethylmenaquinol + S-Adenosyl-L-methionine <=> Menaquinol + S-Adenosyl-L-homocysteine (R09736, EC 2.1.1.163). Catalysed by demethylmenaquinone methyltransferase / 2-methoxy-6-polyprenyl-1,4-benzoquinol methylase: BWZ22_11925.

## Methionine biosynthesis, aspartate => homoserine => methionine (module M00017, partly present)
(1) L-Aspartate <=> 4-Phospho-L-aspartate. Reaction R00480 (BWZ22_05375, BWZ22_05880, BWZ22_09390, BWZ22_14185), as in step 1 of module M00527.
(2) 4-Phospho-L-aspartate <=> L-Aspartate 4-semialdehyde. Reaction R02291 (BWZ22_06540), as in step 2 of module M00527.
(3) L-Aspartate 4-semialdehyde <=> L-Homoserine. Reaction R01773 (BWZ22_09390, BWZ22_14185), as in step 3 of module M00018. Alternatively: Reaction R01775 (BWZ22_09390, BWZ22_14185), as in step 3 of module M00018.
(4) L-Homoserine <=> O-Succinyl-L-homoserine. Reaction R01777. No gene is listed for this step.
(5) O-Succinyl-L-homoserine <=> L-Cystathionine. Reaction R03260. No gene is listed for this step.
(6) From the product of step 3: L-Homoserine <=> O-Phospho-L-homoserine. Reaction R01771 (BWZ22_14180), as in step 4 of module M00018.
(7) O-Phospho-L-homoserine <=> L-Cystathionine. Reaction R13363. No gene is listed for this step.
(8) L-Cystathionine <=> L-Homocysteine. Reaction R01286. No gene is listed for this step.
(9) L-Homocysteine <=> L-Methionine. 5-Methyltetrahydrofolate + L-Homocysteine <=> Tetrahydrofolate + L-Methionine (R00946, EC 2.1.1.13). Catalysed by 5-methyltetrahydrofolate--homocysteine methyltransferase: BWZ22_09465, BWZ22_09470. Alternatively: 5-Methyltetrahydropteroyltri-L-glutamate + L-Homocysteine <=> Tetrahydropteroyltri-L-glutamate + L-Methionine (R04405, EC 2.1.1.14). Catalysed by 5-methyltetrahydropteroyltriglutamate--homocysteine methyltransferase: BWZ22_12585.

## Siroheme biosynthesis, glutamyl-tRNA => siroheme (module M00846, partly present)
(1) L-Glutamyl-tRNA(Glu) <=> (S)-4-Amino-5-oxopentanoate. Reaction R04109 (BWZ22_07390), as in step 2 of module M00121.
(2) (S)-4-Amino-5-oxopentanoate <=> 5-Aminolevulinate. Reaction R02272 (BWZ22_02815), as in step 3 of module M00121.
(3) 5-Aminolevulinate <=> Porphobilinogen. Reaction R00036 (BWZ22_07345), as in step 4 of module M00121.
(4) Porphobilinogen <=> Hydroxymethylbilane. Reaction R00084 (BWZ22_07385), as in step 5 of module M00121.
(5) Hydroxymethylbilane <=> Uroporphyrinogen III. Reaction R03165 (BWZ22_04980), as in step 6 of module M00121.
(6) Uroporphyrinogen III <=> Precorrin 2. 2 S-Adenosyl-L-methionine + Uroporphyrinogen III <=> 2 S-Adenosyl-L-homocysteine + Precorrin 2 (R03194, EC 2.1.1.107). Catalysed by uroporphyrin-III C-methyltransferase: BWZ22_09440.
(7) Precorrin 2 <=> Sirohydrochlorin. Precorrin 2 + NAD+ <=> Sirohydrochlorin + NADH + H+ (R03947, EC 1.3.1.76). Catalysed by precorrin-2 dehydrogenase: BWZ22_09445.
(8) Sirohydrochlorin <=> Siroheme. Reaction R02864. No gene is listed for this step.

## Thiamine biosynthesis, prokaryotes, AIR (+ DXP/tyrosine) => TMP/TPP (module M00127, partly present)
(1) Sulfur-carrier protein <=> Adenylyl-[sulfur-carrier protein]. Reaction R07459. No gene is listed for this step.
(2) Adenylyl-[sulfur-carrier protein] <=> Thiocarboxy-[sulfur-carrier protein]. Reaction R07461. No gene is listed for this step.
(3) New starting compound: L-Tyrosine <=> Iminoglycine. L-Tyrosine + S-Adenosyl-L-methionine + Reduced acceptor <=> Iminoglycine + 4-Cresol + 5'-Deoxyadenosine + L-Methionine + Acceptor (R10246, EC 4.1.99.19). Catalysed by 2-iminoacetate synthase: BWZ22_05165.
(4) 1-Deoxy-D-xylulose 5-phosphate + Iminoglycine + Thiocarboxy-[sulfur-carrier protein] <=> 2-[(2R,5Z)-2-Carboxy-4-methylthiazol-5(2H)-ylidene]ethyl phosphate. 1-Deoxy-D-xylulose 5-phosphate + Iminoglycine + Thiocarboxy-[sulfur-carrier protein] <=> 2-[(2R,5Z)-2-Carboxy-4-methylthiazol-5(2H)-ylidene]ethyl phosphate + Sulfur-carrier protein + 2 H2O (R10247, EC 2.8.1.10). Catalysed by thiazole synthase: BWZ22_05170.
(5) 2-[(2R,5Z)-2-Carboxy-4-methylthiazol-5(2H)-ylidene]ethyl phosphate <=> 2-(2-Carboxy-4-methylthiazol-5-yl)ethyl phosphate. Reaction R09977. No gene is listed for this step.
(6) New starting compound: Aminoimidazole ribotide <=> 4-Amino-2-methyl-5-(phosphooxymethyl)pyrimidine. Aminoimidazole ribotide + S-Adenosyl-L-methionine <=> 4-Amino-2-methyl-5-(phosphooxymethyl)pyrimidine + 5'-Deoxyadenosine + L-Methionine + Formate + CO (R03472, EC 4.1.99.17). Catalysed by phosphomethylpyrimidine synthase: BWZ22_05190.
(7) 4-Amino-2-methyl-5-(phosphooxymethyl)pyrimidine <=> 4-Amino-5-hydroxymethyl-2-methylpyrimidine diphosphate. ATP + 4-Amino-2-methyl-5-(phosphooxymethyl)pyrimidine <=> ADP + 4-Amino-5-hydroxymethyl-2-methylpyrimidine diphosphate (R04509, EC 2.7.4.7). Catalysed by hydroxymethylpyrimidine/phosphomethylpyrimidine kinase: BWZ22_05180.
(8) 4-Amino-5-hydroxymethyl-2-methylpyrimidine diphosphate + 2-(2-Carboxy-4-methylthiazol-5-yl)ethyl phosphate <=> Thiamin monophosphate. 4-Amino-5-hydroxymethyl-2-methylpyrimidine diphosphate + 2-(2-Carboxy-4-methylthiazol-5-yl)ethyl phosphate <=> Thiamin monophosphate + Diphosphate + CO2 (R10712, EC 2.5.1.3). Catalysed by thiamine-phosphate pyrophosphorylase: BWZ22_05175, BWZ22_05185.
(9) Thiamin monophosphate <=> Thiamin diphosphate. ATP + Thiamin monophosphate <=> ADP + Thiamin diphosphate (R00617, EC 2.7.4.16). Catalysed by thiamine-monophosphate kinase: BWZ22_05400.

## De novo pyrimidine biosynthesis, glutamine (+ PRPP) => UMP (module M00051, partly present)
(1) L-Glutamine <=> Carbamoyl phosphate. 2 ATP + L-Glutamine + HCO3- + H2O <=> 2 ADP + Orthophosphate + L-Glutamate + Carbamoyl phosphate (R00575, EC 6.3.5.5). Catalysed by carbamoyl-phosphate synthase large subunit: BWZ22_11165; carbamoyl-phosphate synthase small subunit: BWZ22_03450.
(2) Carbamoyl phosphate <=> N-Carbamoyl-L-aspartate. Carbamoyl phosphate + L-Aspartate <=> Orthophosphate + N-Carbamoyl-L-aspartate (R01397, EC 2.1.3.2). Catalysed by aspartate carbamoyltransferase catalytic subunit: BWZ22_13935.
(3) N-Carbamoyl-L-aspartate <=> (S)-Dihydroorotate. (S)-Dihydroorotate + H2O <=> N-Carbamoyl-L-aspartate (R01993, EC 3.5.2.3). Catalysed by dihydroorotase: BWZ22_00495, BWZ22_04965.
(4) (S)-Dihydroorotate <=> Orotate. (S)-Dihydroorotate + Quinone <=> Orotate + Hydroquinone (R01868, EC 1.3.5.2). Catalysed by dihydroorotate dehydrogenase: BWZ22_11765.
(5) Orotate + 5-Phospho-alpha-D-ribose 1-diphosphate <=> Orotidine 5'-phosphate. Orotidine 5'-phosphate + Diphosphate <=> Orotate + 5-Phospho-alpha-D-ribose 1-diphosphate (R01870, EC 2.4.2.10). Catalysed by orotate phosphoribosyltransferase: BWZ22_01290.
(6) Orotidine 5'-phosphate <=> UMP. Orotidine 5'-phosphate <=> UMP + CO2 (R00965, EC 4.1.1.23). Catalysed by orotidine-5'-phosphate decarboxylase: BWZ22_02345.

## Pimeloyl-ACP biosynthesis, BioC-BioH pathway, malonyl-ACP => pimeloyl-ACP (module M00572, partly present)
(1) Malonyl-[acyl-carrier protein] <=> Malonyl-[acp] methyl ester. Reaction R09543. No gene is listed for this step.
(2) Malonyl-[acp] methyl ester <=> 3-Ketoglutaryl-[acp] methyl ester. Malonyl-[acp] methyl ester + Malonyl-[acyl-carrier protein] <=> 3-Ketoglutaryl-[acp] methyl ester + CO2 + Acyl-carrier protein (R10115, EC 2.3.1.179). Catalysed by 3-oxoacyl-[acyl-carrier-protein] synthase II: BWZ22_06360.
(3) 3-Ketoglutaryl-[acp] methyl ester <=> 3-Hydroxyglutaryl-[acp] methyl ester. 3-Ketoglutaryl-[acp] methyl ester + NADPH + H+ <=> 3-Hydroxyglutaryl-[acp] methyl ester + NADP+ (R10116, EC 1.1.1.100). Catalysed by 3-oxoacyl-[acyl-carrier protein] reductase: BWZ22_12855, BWZ22_14575.
(4) 3-Hydroxyglutaryl-[acp] methyl ester <=> Enoylglutaryl-[acp] methyl ester. Reaction R10117. No gene is listed for this step.
(5) Enoylglutaryl-[acp] methyl ester <=> Glutaryl-[acp] methyl ester. Enoylglutaryl-[acp] methyl ester + NADPH + H+ <=> Glutaryl-[acp] methyl ester + NADP+ (R10118, EC 1.3.1.10). Catalysed by enoyl-[acyl-carrier protein] reductase I: BWZ22_00025.
(6) Glutaryl-[acp] methyl ester <=> 3-Ketopimeloyl-[acp] methyl ester. Glutaryl-[acp] methyl ester + Malonyl-[acyl-carrier protein] <=> 3-Ketopimeloyl-[acp] methyl ester + CO2 + Acyl-carrier protein (R10119, EC 2.3.1.179). Catalysed by 3-oxoacyl-[acyl-carrier-protein] synthase II: BWZ22_06360.
(7) 3-Ketopimeloyl-[acp] methyl ester <=> 3-Hydroxypimeloyl-[acp] methyl ester. 3-Ketopimeloyl-[acp] methyl ester + NADPH + H+ <=> 3-Hydroxypimeloyl-[acp] methyl ester + NADP+ (R10120, EC 1.1.1.100). Catalysed by 3-oxoacyl-[acyl-carrier protein] reductase: BWZ22_12855, BWZ22_14575.
(8) 3-Hydroxypimeloyl-[acp] methyl ester <=> Enoylpimeloyl-[acp] methyl ester. Reaction R10121. No gene is listed for this step.
(9) Enoylpimeloyl-[acp] methyl ester <=> Pimeloyl-[acyl-carrier protein] methyl ester. Enoylpimeloyl-[acp] methyl ester + NADPH + H+ <=> Pimeloyl-[acyl-carrier protein] methyl ester + NADP+ (R10122, EC 1.3.1.10). Catalysed by enoyl-[acyl-carrier protein] reductase I: BWZ22_00025.
(10) Pimeloyl-[acyl-carrier protein] methyl ester <=> Pimeloyl-[acyl-carrier protein]. Reaction R09725. No gene is listed for this step.

## Arginine biosynthesis, glutamate => acetylcitrulline => arginine (module M00845, partly present)
(1) L-Glutamate <=> N-Acetyl-L-glutamate. Reaction R00259. No gene is listed for this step.
(2) N-Acetyl-L-glutamate <=> N-Acetyl-L-glutamate 5-phosphate. ATP + N-Acetyl-L-glutamate <=> ADP + N-Acetyl-L-glutamate 5-phosphate (R02649, EC 2.7.2.8). Catalysed by acetylglutamate kinase: BWZ22_09015.
(3) N-Acetyl-L-glutamate 5-phosphate <=> N-Acetyl-L-glutamate 5-semialdehyde. N-Acetyl-L-glutamate 5-semialdehyde + Orthophosphate + NADP+ <=> N-Acetyl-L-glutamate 5-phosphate + NADPH + H+ (R03443, EC 1.2.1.38). Catalysed by N-acetyl-gamma-glutamyl-phosphate reductase: BWZ22_08985.
(4) N-Acetyl-L-glutamate 5-semialdehyde <=> N-Acetylornithine. N-Acetylornithine + 2-Oxoglutarate <=> N-Acetyl-L-glutamate 5-semialdehyde + L-Glutamate (R02283, EC 2.6.1.11). Catalysed by acetylornithine/N-succinyldiaminopimelate aminotransferase: BWZ22_08995, BWZ22_12960.
(5) N-Acetylornithine + Carbamoyl phosphate <=> N-Acetyl-L-citrulline. Reaction R07245. No gene is listed for this step.
(6) N-Acetyl-L-citrulline <=> L-Citrulline. N-Acetyl-L-citrulline + H2O <=> Acetate + L-Citrulline (R09107, EC 3.5.1.16). Catalysed by acetylornithine deacetylase: BWZ22_09020, BWZ22_10855.
(7) L-Citrulline + L-Aspartate <=> N-(L-Arginino)succinate. ATP + L-Citrulline + L-Aspartate <=> AMP + Diphosphate + N-(L-Arginino)succinate (R01954, EC 6.3.4.5). Catalysed by argininosuccinate synthase: BWZ22_08980.
(8) N-(L-Arginino)succinate <=> L-Arginine + Fumarate. N-(L-Arginino)succinate <=> Fumarate + L-Arginine (R01086, EC 4.3.2.1). Catalysed by argininosuccinate lyase: BWZ22_09025.

## PreQ1 biosynthesis, GTP => 7-Aminomethyl-7-deazaguanine (module M00988, partly present)
(1) GTP <=> Formamidopyrimidine nucleoside triphosphate. Reaction R00428 (BWZ22_00460, BWZ22_00825, BWZ22_11365, BWZ22_15585), as in step 1 of module M00126.
(2) Formamidopyrimidine nucleoside triphosphate <=> 2,5-Diaminopyrimidine nucleoside triphosphate. Reaction R05046 (BWZ22_00460, BWZ22_00825, BWZ22_11365, BWZ22_15585), as in step 2 of module M00126.
(3) 2,5-Diaminopyrimidine nucleoside triphosphate <=> 2,5-Diamino-6-(5'-triphosphoryl-3',4'-trihydroxy-2'-oxopentyl)-amino-4-oxopyrimidine. Reaction R05048 (BWZ22_00460, BWZ22_00825, BWZ22_11365, BWZ22_15585), as in step 3 of module M00126.
(4) 2,5-Diamino-6-(5'-triphosphoryl-3',4'-trihydroxy-2'-oxopentyl)-amino-4-oxopyrimidine <=> 7,8-Dihydroneopterin 3'-triphosphate. Reaction R04639 (BWZ22_00460, BWZ22_00825, BWZ22_11365, BWZ22_15585), as in step 4 of module M00126.
(5) 7,8-Dihydroneopterin 3'-triphosphate <=> 6-Carboxy-5,6,7,8-tetrahydropterin. 7,8-Dihydroneopterin 3'-triphosphate + H2O <=> 6-Carboxy-5,6,7,8-tetrahydropterin + Acetaldehyde + Triphosphate (R09959, EC 4.1.2.50). Catalysed by 6-pyruvoyltetrahydropterin/6-carboxytetrahydropterin synthase: BWZ22_01815, BWZ22_06460.
(6) 6-Carboxy-5,6,7,8-tetrahydropterin <=> 7-Carboxy-7-carbaguanine. 6-Carboxy-5,6,7,8-tetrahydropterin <=> 7-Carboxy-7-carbaguanine + Ammonia (R10002, EC 4.3.99.3). Catalysed by 7-carboxy-7-deazaguanine synthase: BWZ22_03380.
(7) 7-Carboxy-7-carbaguanine <=> 7-Cyano-7-carbaguanine. Reaction R09978. No gene is listed for this step.
(8) 7-Cyano-7-carbaguanine <=> 7-Aminomethyl-7-carbaguanine. Reaction R07605. No gene is listed for this step.

## Shikimate pathway, phosphoenolpyruvate + erythrose-4P => chorismate (module M00022, partly present)
(1) Phosphoenolpyruvate + D-Erythrose 4-phosphate <=> 2-Dehydro-3-deoxy-D-arabino-heptonate 7-phosphate. Reaction R01826. No gene is listed for this step.
(2) 2-Dehydro-3-deoxy-D-arabino-heptonate 7-phosphate <=> 3-Dehydroquinate. 2-Dehydro-3-deoxy-D-arabino-heptonate 7-phosphate <=> 3-Dehydroquinate + Orthophosphate (R03083, EC 4.2.3.4). Catalysed by 3-dehydroquinate synthase: BWZ22_14660.
(3) 3-Dehydroquinate <=> 3-Dehydroshikimate. 3-Dehydroquinate <=> 3-Dehydroshikimate + H2O (R03084, EC 4.2.1.10). Catalysed by 3-dehydroquinate dehydratase II: BWZ22_12550.
(4) 3-Dehydroshikimate <=> Shikimate. Reaction R02413. No gene is listed for this step.
(5) Shikimate <=> Shikimate 3-phosphate. ATP + Shikimate <=> ADP + Shikimate 3-phosphate (R02412, EC 2.7.1.71). Catalysed by shikimate kinase: BWZ22_00745.
(6) Shikimate 3-phosphate <=> 5-O-(1-Carboxyvinyl)-3-phosphoshikimate. Phosphoenolpyruvate + Shikimate 3-phosphate <=> Orthophosphate + 5-O-(1-Carboxyvinyl)-3-phosphoshikimate (R03460, EC 2.5.1.19). Catalysed by 3-phosphoshikimate 1-carboxyvinyltransferase: BWZ22_09545.
(7) 5-O-(1-Carboxyvinyl)-3-phosphoshikimate <=> Chorismate. 5-O-(1-Carboxyvinyl)-3-phosphoshikimate <=> Chorismate + Orthophosphate (R01714, EC 4.2.3.5). Catalysed by chorismate synthase: BWZ22_15740.

## Pyrimidine deoxyribonucleotide biosynthesis, UDP => dTTP (module M00938, partly present)
(1) UDP <=> dUDP. Reaction R02018 (BWZ22_02385, BWZ22_05665, BWZ22_05670), as in step 7 of module M00053.
(2) dUDP <=> dUTP. Reaction R02331 (BWZ22_04365), as in step 8 of module M00053.
(3) dUTP <=> dUMP. dUTP + H2O <=> dUMP + Diphosphate (R02100, EC 3.6.1.23). Catalysed by dUTP diphosphatase: BWZ22_07150.
(4) dUMP <=> dTMP. dUMP + 5,10-Methylenetetrahydrofolate <=> Dihydrofolate + dTMP (R02101, EC 2.1.1.45). Catalysed by thymidylate synthase: BWZ22_08765.
(5) dTMP <=> dTDP. Reaction R02094. No gene is listed for this step.
(6) dTDP <=> dTTP. ATP + dTDP <=> ADP + dTTP (R02093, EC 2.7.4.6). Catalysed by nucleoside-diphosphate kinase: BWZ22_04365.

## Glucuronate degradation, glucuronate => pyruvate + glyceraldehyde-3P (module M00061, partly present)
(1) D-Glucuronate <=> D-Fructuronate (R01482, EC 5.3.1.12). Catalysed by glucuronate isomerase: BWZ22_06425, BWZ22_10010, BWZ22_10380.
(2) D-Fructuronate <=> D-Mannonate. Reaction R02454. No gene is listed for this step.
(3) D-Mannonate <=> 2-Dehydro-3-deoxy-D-gluconate. D-Mannonate <=> 2-Dehydro-3-deoxy-D-gluconate + H2O (R05606, EC 4.2.1.8). Catalysed by mannonate dehydratase: BWZ22_09695, BWZ22_09845, BWZ22_10135.
(4) 2-Dehydro-3-deoxy-D-gluconate <=> 2-Dehydro-3-deoxy-6-phospho-D-gluconate. Reaction R01541 (BWZ22_02950, BWZ22_10775, BWZ22_10805), as in step 4 of module M00631.
(5) 2-Dehydro-3-deoxy-6-phospho-D-gluconate <=> Pyruvate + D-Glyceraldehyde 3-phosphate. Reaction R05605 (BWZ22_02945), as in step 5 of module M00631.

## Tyrosine degradation, tyrosine => homogentisate (module M00044, partly present)
(1) L-Tyrosine <=> 3-(4-Hydroxyphenyl)pyruvate. L-Tyrosine + 2-Oxoglutarate <=> 3-(4-Hydroxyphenyl)pyruvate + L-Glutamate (R00734, EC 2.6.1.1, 2.6.1.9). Catalysed by aspartate aminotransferase: BWZ22_11945; histidinol-phosphate aminotransferase: BWZ22_14550.
(2) 3-(4-Hydroxyphenyl)pyruvate <=> Homogentisate. 3-(4-Hydroxyphenyl)pyruvate + Oxygen <=> Homogentisate + CO2 (R02521, EC 1.13.11.27). Catalysed by 4-hydroxyphenylpyruvate dioxygenase: BWZ22_07945.
(3) Homogentisate <=> 4-Maleylacetoacetate. Homogentisate + Oxygen <=> 4-Maleylacetoacetate (R02519, EC 1.13.11.5). Catalysed by homogentisate 1,2-dioxygenase: BWZ22_07940.
(4) 4-Maleylacetoacetate <=> 4-Fumarylacetoacetate. Reaction R03181. No gene is listed for this step.
(5) 4-Fumarylacetoacetate <=> Acetoacetate + Fumarate. Acetoacetate + Fumarate <=> 4-Fumarylacetoacetate + H2O (R01364, EC 3.7.1.2). Catalysed by fumarylacetoacetase: BWZ22_13670.

## Pantothenate biosynthesis, valine/L-aspartate => pantothenate (module M00119, partly present)
(1) L-Valine <=> 3-Methyl-2-oxobutanoic acid. Reaction R01214 (BWZ22_02240, BWZ22_16275), as in step 5 of module M00019.
